Pyrimidine synthesis in Anaerobutyricum hallii DSM 3353
Subsystem of Eubacterium_hallii_DSM_3353_kbase_refined (hzauzqy/Exogenous-Nutrients), a genome-scale metabolic model of Anaerobutyricum hallii DSM 3353. It holds 8 reactions and 11 genes.

1. Carbamoyl-Phosphate Synthase (Glutamine-Hydrolysing), EC 6.3.5.5
   2 ATP + L-glutamine + H2O + Bicarbonate => 2 ADP + Carbamoyl phosphate + L-glutamate + 2 H+ + phosphate  (cytosol)
   Genes: Eubacterium_hallii_DSM_3353.fna_assembly.RAST.CDS.578 and Eubacterium_hallii_DSM_3353.fna_assembly.RAST.CDS.579

2. aspartate carbamoyltransferase, EC 2.1.3.2
   L-aspartate + Carbamoyl phosphate => N-Carbamoyl-L-aspartate + H+ + phosphate  (cytosol)
   Genes: Eubacterium_hallii_DSM_3353.fna_assembly.RAST.CDS.2766 or Eubacterium_hallii_DSM_3353.fna_assembly.RAST.CDS.2765

3. Dihydroorotase, EC 3.5.2.3
   (S)-dihydroorotate + H2O <=> N-Carbamoyl-L-aspartate + H+  (cytosol)
   Genes: Eubacterium_hallii_DSM_3353.fna_assembly.RAST.CDS.1275

4. CTP Synthase (Glutamine), EC 6.3.4.2
   ATP + L-glutamine + H2O + UTP => ADP + CTP + L-glutamate + 2 H+ + phosphate  (cytosol)
   Genes: Eubacterium_hallii_DSM_3353.fna_assembly.RAST.CDS.4

5. dihydoorotic acid dehydrogenase NAD
   (S)-dihydroorotate + NAD+ <=> H+ + NADH + Orotate  (cytosol)
   Genes: Eubacterium_hallii_DSM_3353.fna_assembly.RAST.CDS.1268 or Eubacterium_hallii_DSM_3353.fna_assembly.RAST.CDS.1267

6. Orotidine-5-phosphate pyrophosphate phosphoribosyltransferase
   Orotate + 5-Phospho-alpha-D-ribose 1-diphosphate => Orotidine 5-phosphate + Diphosphate  (cytosol)
   Genes: Eubacterium_hallii_DSM_3353.fna_assembly.RAST.CDS.1269

7. Orotidine-5-Phosphate Decarboxylase, EC 4.1.1.23
   H+ + Orotidine 5-phosphate => CO2 + UMP  (cytosol)
   Genes: Eubacterium_hallii_DSM_3353.fna_assembly.RAST.CDS.1276

8. yUMP synthetase
   alpha-D-Ribose 5-phosphate + uracil <=> H2O + Pseudouridine 5-phosphate  (cytosol)
   Genes: Eubacterium_hallii_DSM_3353.fna_assembly.RAST.CDS.58